439334.678 (emmamglass/ProbioticsAndWomensHealth): Pentose phosphate pathway
Organism: Mycobacterium avium subsp. hominissuis
21 reactions and 31 genes.
The model file names no subsystems; reactions are grouped by the subsystem or pathway that their identifiers have in BiGG, VMH, KEGG or MetaCyc, so a group may be only a fragment of its pathway.
The model names genes by KEGG entries, such as gba:J421_0882. These are probably homologs, not this organism's own genes.

reaction | equation | compartment | EC | gene rule | PMID
D-glucose:ubiquinone oxidoreductase | Q + ALPHA-D-GLUCOSE <-> Gluconolactone + QH2 | cytosol | 1.1.5.2 | gba:J421_0882 or ppru:FDP22_18520 | -
beta-D-Glucose:NADP+ 1-oxoreductase | NADP + beta-D-Glucose <-> NADPH + H+ + Gluconolactone | cytosol | 1.1.1.119, 1.1.1.47 | cpau:EHF44_19595 or tro:trd_0910 | -
beta-D-Glucose:NAD+ 1-oxoreductase | NAD + beta-D-Glucose <-> NADH + H+ + Gluconolactone | cytosol | 1.1.1.118, 1.1.1.47 | cpau:EHF44_19595 or tro:trd_0910 | -
D-Glucono-1,5-lactone lactonohydrolase | H2O + Gluconolactone <-> GLCN + H+ | cytosol | 3.1.1.17 | mass:CR152_09365 | -
Gluconokinase | GLCN + ATP <-> ADP + H+ + 6-Phospho-D-gluconate | cytosol | 2.7.1.12 | mpa:MAP_1778c or ttk:TST_0022 | -
6-Phosphogluconolactonase | H2O + 6-phospho-D-glucono-1-5-lactone <-> 6-Phospho-D-gluconate + H+ | cytosol | 3.1.1.31 | mav:MAV_3331 | -
Phosphogluconate Dehydrogenase (Decarboxylating) | NADP + 6-Phospho-D-gluconate <-> NADPH + CO2 + D-Ribulose5-phosphate | cytosol | 1.1.1.351, 1.1.1.44 | snu:SPNA45_01674 or mav:MAV_1253 or mkr:MKOR_00050 or mav:MAV_2871 | -
Erythrose-4-Phosphate Epimerase | D-Ribulose5-phosphate <-> D-Xylulose5-phosphate | cytosol | 5.1.3.1 | mao:MAP4_2718 | -
Transketolase | alpha-D-Ribose 5-phosphate + D-Xylulose5-phosphate <-> Glyceraldehyde3-phosphate + Sedoheptulose7-phosphate | cytosol | 2.2.1.1 | mav:MAV_3327 or rfa:A3L23_04943 or apv:Apar_0129 | -
D-Fructose 6-phosphate:D-glyceraldehyde-3-phosphate glycolaldehyde transferase | D-Xylulose5-phosphate + D-Erythrose4-phosphate <-> Glyceraldehyde3-phosphate + 6-O-phosphonato-beta-D-fructofuranose | cytosol | 2.2.1.1 | mav:MAV_3327 or rfa:A3L23_04943 or apv:Apar_0129 | -
Transaldolase | Glyceraldehyde3-phosphate + Sedoheptulose7-phosphate <-> D-fructose-6-phosphate + D-Erythrose4-phosphate | cytosol | 2.2.1.2 | mpa:MAP_1177c | -
2-Deoxy-D-Ribose-5-Phosphate Acetaldehyde-Lyase (D-Glyceraldehyde-3-Phosphate-Forming) | deoxyribose-5-phosphate <-> Acetaldehyde + Glyceraldehyde3-phosphate | cytosol | 4.1.2.4 | mav:MAV_4672 | -
D-Xylulose 5-Phosphate D-Glyceraldehyde-3-Phosphate-Lyase (Adding Phosphate; Acetyl-Phosphate-Forming) | Phosphate + D-Xylulose5-phosphate -> H2O + Glyceraldehyde3-phosphate + Acetylphosphate | cytosol | 4.1.2.22, 4.1.2.9 | mpa:MAP_1573c | -
5-phosphoribose isomerase | ribose-5-phosphate <-> D-Ribulose5-phosphate | cytosol | 5.3.1.6 | mpa:MAP_2285c | -
D-Gluconate:(acceptor) 2-oxidoreductase | FAD + GLCN <-> 2-Dehydro-D-gluconate + FADH2 | cytosol | 1.1.99.3 | hyg:AUC43_08970 | -
6-phosphoglucose dehydrogenase | beta-D-Glucose 6-phosphate + NADP <-> 6-phospho-D-glucono-1-5-lactone + NADPH + H+ | cytosol | 1.1.1.49 | mpa:MAP_1176c or mav:MAV_1252 or mav:MAV_2733 | -
Ribokinase | D-Ribose + ATP <-> ADP + H+ + ribose-5-phosphate | cytosol | 2.7.1.15 | mao:MAP4_1573 or mpa:MAP_0299c | -
5-phosphoribose pyrophosphorylase | ATP + ribose-5-phosphate <-> AMP + H+ + PRPP | cytosol | 2.7.6.1 | mpa:MAP_0983c | -
Deoxyribokinase | deoxyribose-5-phosphate + ADP + H+ <-> Thyminose + ATP | cytosol | 2.7.1.15 | mao:MAP4_1573 or mpa:MAP_0299c | -
Phosphoglucomutase | Ribose 1-phosphate <-> alpha-D-Ribose 5-phosphate | cytosol | 5.4.2.2, 5.4.2.7 | mpa:MAP_3146c or salx:SALLE_v1c03860 | -
ATP:(R)-glycerate 2-phosphotransferase | ATP + Glycerate <-> ADP + H+ + 2-Phospho-D-glycerate | cytosol | 2.7.1.-, 2.7.1.165, 2.7.1.31 | mpa:MAP_1945c or caer:CSV91_07250 | -